Achromobacter xylosoxidans GCA_028745525.1 (cristalzucsd/Achromobacter_xylosoxidans): Methionine Metabolism
Organism: Achromobacter xylosoxidans
18 reactions and 20 genes.
The model file names no subsystems; reactions are grouped by the subsystem or pathway that their identifiers have in BiGG, VMH, KEGG or MetaCyc, so a group may be only a fragment of its pathway.

reaction | equation | compartment | EC | gene rule | PMID
HSST: Homoserine O-succinyltransferase | L-Homoserine + Succinyl-CoA -> O-Succinyl-L-homoserine + CoA | cytoplasm | 2.3.1.46 | - | -
SHSL1: O-succinylhomoserine lyase (L-cysteine) | L-Cysteine + O-Succinyl-L-homoserine -> H+ + L-Cystathionine + Succinate | cytoplasm | 2.5.1.48 | G_MDD7988361__46__1 [MDD7988361.1] | -
CYSTL: Cystathionine b-lyase | L-Cystathionine + H2O -> Ammonium + Pyruvate + L-Homocysteine | cytoplasm | 4.4.1.8 | G_MDD7989222__46__1 [MDD7989222.1] or G_MDD7990211__46__1 [MDD7990211.1] or G_MDD7989051__46__1 [MDD7989051.1] or G_MDD7989831__46__1 [MDD7989831.1] | -
METS: Methionine synthase | 5-Methyltetrahydrofolate + L-Homocysteine -> H+ + L-Methionine + 5,6,7,8-Tetrahydrofolate | cytoplasm | 2.1.1.13 | G_MDD7991868__46__1 [MDD7991868.1] or G_MDD7989898__46__1 [MDD7989898.1] or G_MDD7988456__46__1 [MDD7988456.1] or G_MDD7990166__46__1 [MDD7990166.1] | -
METAT: Methionine adenosyltransferase | L-Methionine + ATP + H2O -> Phosphate + S-Adenosyl-L-methionine + Diphosphate | cytoplasm | 2.5.1.6 | G_MDD7988891__46__1 [MDD7988891.1] | -
HCYSMT: Homocysteine S-methyltransferase | S-Adenosyl-L-methionine + L-Homocysteine -> H+ + L-Methionine + S-Adenosyl-L-homocysteine | cytoplasm | 2.1.1.10 | G_MDD7992419__46__1 [MDD7992419.1] | -
AHCYSNS: S-adenosylhomocysteine nucleosidase | S-Adenosyl-L-homocysteine + H2O -> S-Ribosyl-L-homocysteine + Adenine | cytoplasm | 3.2.2.9 | - | -
RHCCE: S-ribosylhomocysteine cleavage enzyme | S-Ribosyl-L-homocysteine -> 4,5-dihydroxy-2,3-pentanedione + L-Homocysteine | cytoplasm | 4.4.1.21 | - | -
AI2K: Autoinducer-2 kinase | 4,5-dihydroxy-2,3-pentanedione + ATP -> H+ + ADP + (4S)-4-hydroxy-5-phosphonooxypentane-2,3-dione | cytoplasm | - | G_MDD7990819__46__1 [MDD7990819.1] | -
PAI2I: Phospho-AI-2 isomerase | (4S)-4-hydroxy-5-phosphonooxypentane-2,3-dione -> 3-hydroxy-5-phosphonooxypentane-2,4-dione | cytoplasm | - | - | -
PAI2T: 3-hydroxy-2,4-pentadione 5-phosphate thiolase | 3-hydroxy-5-phosphonooxypentane-2,4-dione + CoA -> Dihydroxyacetone phosphate + Acetyl-CoA | cytoplasm | - | - | -
METNA: L-amino acid N-acyltransferase | Acetyl-CoA + L-Methionine <-> H+ + N-Acetylmethionine + CoA | cytoplasm | - | G_MDD7990293__46__1 [MDD7990293.1] | -
DHPTDCs2: 4,5-dihydroxy-2,3-pentanedione cyclization (spontaneous) | 4,5-dihydroxy-2,3-pentanedione -> (2R,4S)-2-methyl-2,4-dihydroxydihydrofuran-3-one | cytoplasm | - | none (spontaneous) | -
MTHTHFSs: (2R,4S)-2-methyl-2,3,3,4-tetrahydroxytetrahydrofuran synthesis (spontaneous) | (2R,4S)-2-methyl-2,4-dihydroxydihydrofuran-3-one + H2O -> (2R,4S)-2-methyl-2,3,3,4-tetrahydroxytetrahydrofuran | cytoplasm | - | none (spontaneous) | -
METOX2s: Methionine oxidation 2 (spontaneous) | L-Methionine + Hydrogen peroxide -> H2O + L-methionine-R-sulfoxide | cytoplasm | - | G_MDD7989632__46__1 [MDD7989632.1] or G_MDD7991863__46__1 [MDD7991863.1] | -
METSOXR2: L-methionine-R-sulfoxide reductase | Reduced thioredoxin + L-methionine-R-sulfoxide -> L-Methionine + Oxidized thioredoxin + H2O | cytoplasm | 1.8.4.14 | G_MDD7990100__46__1 [MDD7990100.1] or G_MDD7990181__46__1 [MDD7990181.1] or (G_MDD7990100__46__1 [MDD7990100.1] and G_MDD7990181__46__1 [MDD7990181.1]) or G_MDD7989625__46__1 [MDD7989625.1] or G_MDD7990189__46__1 [MDD7990189.1] | -
METOX1s: Methionine oxidation (spontaneous) | L-Methionine + Hydrogen peroxide -> H2O + L-Methionine Sulfoxide | cytoplasm | - | G_MDD7988844__46__1 [MDD7988844.1] | -
METSOXR1: L-methionine-S-oxide reductase | Reduced thioredoxin + L-Methionine Sulfoxide -> L-Methionine + Oxidized thioredoxin + H2O | cytoplasm | 1.8.4.14, 1.8.4.13 | G_MDD7990100__46__1 [MDD7990100.1] or G_MDD7990181__46__1 [MDD7990181.1] or (G_MDD7990100__46__1 [MDD7990100.1] and G_MDD7990181__46__1 [MDD7990181.1]) or G_MDD7989625__46__1 [MDD7989625.1] or G_MDD7990189__46__1 [MDD7990189.1] | -